bg11-EX_photon_e:478.046-treatment_9h_43.5Context_Model (extrevaro/e-merlin): Folate Metabolism
Organism: an organism or community that the file does not name
10 reactions and 9 genes.
The model file names no subsystems; reactions are grouped by the subsystem or pathway that their identifiers have in BiGG, VMH, KEGG or MetaCyc, so a group may be only a fragment of its pathway.

1. Formate-tetrahydrofolate ligase (FTHFLi), EC 6.3.4.3
   ATP C10H12N5O13P3 + 5,6,7,8-Tetrahydrofolate + Formate => ADP C10H12N5O10P2 + Phosphate + 10-Formyltetrahydrofolate  (cytosol)

2. Methenyltetrahydrofolate cyclohydrolase (MTHFC), EC 1.5.1.15, 3.5.4.9
   H2O + 5,10-Methenyltetrahydrofolate <=> H+ + 10-Formyltetrahydrofolate  (cytosol)
   Genes: SGL_RS13155

3. 2-amino-4-hydroxy-6-hydroxymethyldihydropteridine diphosphokinase (HPPK)
   ATP C10H12N5O13P3 + 2 Amino 4 hydroxy 6 hydroxymethyl 7 8 dihydropteridine C7H9N5O2 => H+ + AMP C10H12N5O7P + 2 Amino 4 hydroxy 6 hydroxymethyl 7 8 dihydropteridine diphosphate C7H8N5O8P2  (cytosol)
   Genes: SGL_RS02755

4. Dihydropteroate synthase (FOLD3), EC 2.5.1.15
   2 Amino 4 hydroxy 6 hydroxymethyl 7 8 dihydropteridine diphosphate C7H8N5O8P2 + 4-Aminobenzoate => Diphosphate + Dihydropteroate  (cytosol)
   Genes: SGL_RS05470

5. Aminomethyltransferase (FOMETRi), EC 2.1.2.10
   H+ + 5-Formyltetrahydrofolate <=> H2O + 5,10-Methenyltetrahydrofolate  (cytosol)
   Genes: SGL_RS12745

6. Glycolaldehyde dehydrogenase (GCALDD), EC 1.2.1.21
   H2O + NAD+ + Glycolaldehyde => 2 H+ + NADH + Glycolate C2H3O3  (cytosol)
   Genes: SGL_RS15360

7. Glycine Cleavage System (GLYCL), EC 1.4.4.2, 1.8.1.4, 2.1.2.10
   NAD+ + 5,6,7,8-Tetrahydrofolate + Glycine => NADH + CO2 + Ammonium + 5,10-Methylenetetrahydrofolate  (cytosol)
   Genes: SGL_RS07170 and SGL_RS11955 and SGL_RS12745

8. 5,10-methylenetetrahydrofolate reductase (NADH) (MTHFR2), EC 1.5.1.20
   2 H+ + NADH + 5,10-Methylenetetrahydrofolate => NAD+ + 5-Methyltetrahydrofolate  (cytosol)
   Genes: SGL_RS07805

9. Methylenetetrahydrofolate dehydrogenase (NADP) (MTHFD), EC 1.5.1.5
   NADP+ + 5,10-Methylenetetrahydrofolate => NADPH + 5,10-Methenyltetrahydrofolate  (cytosol)
   Genes: SGL_RS13155

10. Methylenetetrahydrofolate dehydrogenase  NAD (MTHFD2i), EC 1.5.1.15
   NAD+ + 5,10-Methylenetetrahydrofolate => NADH + 5,10-Methenyltetrahydrofolate  (cytosol)
   Genes: SGL_RS12965

Genes: SGL_RS02755, SGL_RS05470, SGL_RS12745, SGL_RS07805, SGL_RS13155, SGL_RS12965, SGL_RS15360, SGL_RS07170, SGL_RS11955